A KEGG organism pathway
Organism: Bacillus weihaiensis (Prokaryotes > Bacteria > Bacilli > Bacillus) (part 2 of 8)
The steps and any description are KEGG's general ones. This genome's genes are matched to them by orthology.

## Reaction sequence 6
Step 11: 1-(5'-Phosphoribosyl)-5-formamido-4-imidazolecarboxamide <=> IMP. IMP + H2O <=> 1-(5'-Phosphoribosyl)-5-formamido-4-imidazolecarboxamide (R01127, EC 3.5.4.10). Catalysed by phosphoribosylaminoimidazolecarboxamide formyltransferase / IMP cyclohydrolase: A9C19_18085.

## Reaction sequence 7
Step 1: L-Methionine <=> S-Adenosyl-L-methionine. Orthophosphate + Diphosphate + S-Adenosyl-L-methionine <=> ATP + L-Methionine + H2O (R00177, EC 2.5.1.6). Catalysed by S-adenosylmethionine synthetase: A9C19_04140.
Step 2: S-Adenosyl-L-methionine <=> S-Adenosylmethioninamine. S-Adenosyl-L-methionine + H+ <=> S-Adenosylmethioninamine + CO2 (R00178, EC 4.1.1.50). Catalysed by S-adenosylmethionine decarboxylase: A9C19_04835, A9C19_08675.
Step 3: S-Adenosylmethioninamine <=> 5'-Methylthioadenosine. S-Adenosylmethioninamine + Putrescine <=> 5'-Methylthioadenosine + Spermidine (R01920, EC 2.5.1.16). Catalysed by spermidine synthase: A9C19_00410.
Step 4: 5'-Methylthioadenosine <=> 5-Methylthio-D-ribose. 5'-Methylthioadenosine + H2O <=> Adenine + 5-Methylthio-D-ribose (R01401, EC 3.2.2.9). Catalysed by adenosylhomocysteine nucleosidase: A9C19_05835.
Step 5: 5-Methylthio-D-ribose <=> S-Methyl-5-thio-D-ribose 1-phosphate. ATP + 5-Methylthio-D-ribose <=> ADP + S-Methyl-5-thio-D-ribose 1-phosphate (R04143, EC 2.7.1.100). Catalysed by 5-methylthioribose kinase: A9C19_12815.
* Alternative to steps 4-5: 5'-Methylthioadenosine <=> S-Methyl-5-thio-D-ribose 1-phosphate. 5'-Methylthioadenosine + Orthophosphate <=> Adenine + S-Methyl-5-thio-D-ribose 1-phosphate (R01402, EC 2.4.2.28). Catalysed by purine-nucleoside/S-methyl-5'-thioadenosine phosphorylase / adenosine deaminase: A9C19_11560.
Step 6: S-Methyl-5-thio-D-ribose 1-phosphate <=> S-Methyl-5-thio-D-ribulose 1-phosphate (R04420, EC 5.3.1.23). Catalysed by methylthioribose-1-phosphate isomerase: mtnA (A9C19_12820).
Step 7: S-Methyl-5-thio-D-ribulose 1-phosphate <=> 2,3-Diketo-5-methylthiopentyl-1-phosphate. S-Methyl-5-thio-D-ribulose 1-phosphate <=> 2,3-Diketo-5-methylthiopentyl-1-phosphate + H2O (R07392, EC 4.2.1.109). Catalysed by methylthioribulose-1-phosphate dehydratase: A9C19_12790.
Step 8: 2,3-Diketo-5-methylthiopentyl-1-phosphate <=> 2-Hydroxy-3-keto-5-methylthiopentenyl-1-phosphate (R07393, EC 5.3.2.5). Catalysed by 2,3-diketo-5-methylthiopentyl-1-phosphate enolase: A9C19_12800.
Step 9: 2-Hydroxy-3-keto-5-methylthiopentenyl-1-phosphate <=> 1,2-Dihydroxy-5-(methylthio)pent-1-en-3-one. 2-Hydroxy-3-keto-5-methylthiopentenyl-1-phosphate + H2O <=> 1,2-Dihydroxy-5-(methylthio)pent-1-en-3-one + Orthophosphate (R07394, EC 3.1.3.87). Catalysed by 2-hydroxy-3-keto-5-methylthiopentenyl-1-phosphate phosphatase: A9C19_12795.
Step 10: 1,2-Dihydroxy-5-(methylthio)pent-1-en-3-one <=> 4-Methylthio-2-oxobutanoic acid. 1,2-Dihydroxy-5-(methylthio)pent-1-en-3-one + Oxygen <=> 4-Methylthio-2-oxobutanoic acid + Formate (R07364, EC 1.13.11.54). Catalysed by 1,2-dihydroxy-3-keto-5-methylthiopentene dioxygenase: A9C19_12785.
Step 11: 4-Methylthio-2-oxobutanoic acid => L-Methionine. L-Glutamine + 4-Methylthio-2-oxobutanoic acid <=> 2-Oxoglutaramate + L-Methionine (R12507, EC 2.6.1.117). Catalysed by L-glutamine---4-(methylsulfanyl)-2-oxobutanoate aminotransferase: A9C19_12805.

## Reaction sequence 8
Step 1: alpha-D-Glucose <=> alpha-D-Glucose 6-phosphate. ATP + alpha-D-Glucose <=> ADP + alpha-D-Glucose 6-phosphate (R01786, EC 2.7.1.2). Catalysed by glucokinase: A9C19_01005, A9C19_06305.
Step 2: alpha-D-Glucose 6-phosphate <=> D-Fructose 6-phosphate (R13199, EC 5.3.1.9). Catalysed by glucose-6-phosphate isomerase: A9C19_03420.
Step 3: D-Fructose 6-phosphate <=> D-Fructose 1,6-bisphosphate. ATP + D-Fructose 6-phosphate <=> ADP + D-Fructose 1,6-bisphosphate (R00756, EC 2.7.1.11). Catalysed by 6-phosphofructokinase 1: A9C19_02560, A9C19_04745, A9C19_12605.
Step 4: D-Fructose 1,6-bisphosphate <=> Glycerone phosphate + D-Glyceraldehyde 3-phosphate (R01068, EC 4.1.2.13). Catalysed by fructose-bisphosphate aldolase, class II: A9C19_00550; fructose-bisphosphate aldolase / 2-amino-3,7-dideoxy-D-threo-hept-6-ulosonate synthase: A9C19_08410.
Step 5: Glycerone phosphate <=> D-Glyceraldehyde 3-phosphate. D-Glyceraldehyde 3-phosphate <=> Glycerone phosphate (R01015, EC 5.3.1.1). Catalysed by triosephosphate isomerase (TIM): A9C19_02240.
Step 6: D-Glyceraldehyde 3-phosphate <=> 3-Phospho-D-glyceroyl phosphate. D-Glyceraldehyde 3-phosphate + Orthophosphate + NAD+ <=> 3-Phospho-D-glyceroyl phosphate + NADH + H+ (R01061, EC 1.2.1.12, 1.2.1.59). Catalysed by glyceraldehyde 3-phosphate dehydrogenase (phosphorylating): A9C19_02230; glyceraldehyde-3-phosphate dehydrogenase (NAD(P)+) (phosphorylating): A9C19_04830. Alternatively: D-Glyceraldehyde 3-phosphate + Orthophosphate + NADP+ <=> 3-Phospho-D-glyceroyl phosphate + NADPH + H+ (R01063, EC 1.2.1.59). Catalysed by glyceraldehyde-3-phosphate dehydrogenase (NAD(P)+) (phosphorylating): A9C19_04830.
Step 7: 3-Phospho-D-glyceroyl phosphate <=> 3-Phospho-D-glycerate. ATP + 3-Phospho-D-glycerate <=> ADP + 3-Phospho-D-glyceroyl phosphate (R01512, EC 2.7.2.3). Catalysed by phosphoglycerate kinase: pgk (A9C19_02235).
Step 8: 3-Phospho-D-glycerate <=> 2-Phospho-D-glycerate. 2-Phospho-D-glycerate <=> 3-Phospho-D-glycerate (R01518, EC 5.4.2.11, 5.4.2.12). Catalysed by 2,3-bisphosphoglycerate-dependent phosphoglycerate mutase: A9C19_13300, A9C19_17160; 2,3-bisphosphoglycerate-independent phosphoglycerate mutase: A9C19_02245.
Step 9: 2-Phospho-D-glycerate <=> Phosphoenolpyruvate. 2-Phospho-D-glycerate <=> Phosphoenolpyruvate + H2O (R00658, EC 4.2.1.11). Catalysed by enolase 1/2/3: A9C19_02250.
Step 10: Phosphoenolpyruvate <=> Pyruvate. ATP + Pyruvate <=> ADP + Phosphoenolpyruvate (R00200, EC 2.7.1.40). Catalysed by pyruvate kinase: A9C19_04750.

## Reaction sequence 9
Step 1: 5-Phospho-alpha-D-ribose 1-diphosphate <=> 1-(5-Phospho-D-ribosyl)-ATP. 1-(5-Phospho-D-ribosyl)-ATP + Diphosphate <=> ATP + 5-Phospho-alpha-D-ribose 1-diphosphate (R01071, EC 2.4.2.17). Catalysed by ATP phosphoribosyltransferase: A9C19_02115; ATP phosphoribosyltransferase regulatory subunit: A9C19_02110.
Step 2: 1-(5-Phospho-D-ribosyl)-ATP <=> Phosphoribosyl-AMP. 1-(5-Phospho-D-ribosyl)-ATP + H2O <=> Phosphoribosyl-AMP + Diphosphate (R04035, EC 3.6.1.31). Catalysed by phosphoribosyl-AMP cyclohydrolase / phosphoribosyl-ATP pyrophosphohydrolase: A9C19_02145.
Step 3: Phosphoribosyl-AMP <=> 5-(5-Phospho-D-ribosylaminoformimino)-1-(5-phosphoribosyl)-imidazole-4-carboxamide. Phosphoribosyl-AMP + H2O <=> 5-(5-Phospho-D-ribosylaminoformimino)-1-(5-phosphoribosyl)-imidazole-4-carboxamide (R04037, EC 3.5.4.19). Catalysed by phosphoribosyl-AMP cyclohydrolase / phosphoribosyl-ATP pyrophosphohydrolase: A9C19_02145.
Step 4: 5-(5-Phospho-D-ribosylaminoformimino)-1-(5-phosphoribosyl)-imidazole-4-carboxamide <=> N-(5'-Phospho-D-1'-ribulosylformimino)-5-amino-1-(5''-phospho-D-ribosyl)-4-imidazolecarboxamide (R04640, EC 5.3.1.16). Catalysed by phosphoribosylformimino-5-aminoimidazole carboxamide ribotide isomerase: A9C19_02135.
Step 5: N-(5'-Phospho-D-1'-ribulosylformimino)-5-amino-1-(5''-phospho-D-ribosyl)-4-imidazolecarboxamide <=> D-erythro-1-(Imidazol-4-yl)glycerol 3-phosphate. N-(5'-Phospho-D-1'-ribulosylformimino)-5-amino-1-(5''-phospho-D-ribosyl)-4-imidazolecarboxamide + L-Glutamine <=> D-erythro-1-(Imidazol-4-yl)glycerol 3-phosphate + 1-(5'-Phosphoribosyl)-5-amino-4-imidazolecarboxamide + L-Glutamate (R04558, EC 4.3.2.10). Catalysed by imidazole glycerol-phosphate synthase subunit HisF: A9C19_02140; imidazole glycerol-phosphate synthase subunit HisH: A9C19_02130.
Step 6: D-erythro-1-(Imidazol-4-yl)glycerol 3-phosphate <=> 3-(Imidazol-4-yl)-2-oxopropyl phosphate. D-erythro-1-(Imidazol-4-yl)glycerol 3-phosphate <=> 3-(Imidazol-4-yl)-2-oxopropyl phosphate + H2O (R03457, EC 4.2.1.19). Catalysed by imidazoleglycerol-phosphate dehydratase: A9C19_02125.
Step 7: 3-(Imidazol-4-yl)-2-oxopropyl phosphate <=> L-Histidinol phosphate. L-Histidinol phosphate + 2-Oxoglutarate <=> 3-(Imidazol-4-yl)-2-oxopropyl phosphate + L-Glutamate (R03243, EC 2.6.1.9). Catalysed by histidinol-phosphate aminotransferase: A9C19_07535.
Step 8: L-Histidinol phosphate <=> L-Histidinol. L-Histidinol phosphate + H2O <=> L-Histidinol + Orthophosphate (R03013, EC 3.1.3.15). Catalysed by histidinol-phosphatase (PHP family): A9C19_01580, A9C19_04565.
Step 9: L-Histidinol <=> L-Histidinal. L-Histidinol + NAD+ <=> L-Histidinal + NADH + H+ (R03012, EC 1.1.1.23). Catalysed by histidinol dehydrogenase: A9C19_02120.
Step 10: L-Histidinal <=> L-Histidine. L-Histidinal + H2O + NAD+ <=> L-Histidine + NADH + H+ (R01163, EC 1.1.1.23). Catalysed by histidinol dehydrogenase: A9C19_02120.

## Reaction sequence 10
Step 1: L-Aspartate <=> 4-Phospho-L-aspartate. ATP + L-Aspartate <=> ADP + 4-Phospho-L-aspartate (R00480, EC 2.7.2.4). Catalysed by aspartate kinase: A9C19_05005, A9C19_10825, A9C19_17555.
Step 2: 4-Phospho-L-aspartate <=> L-Aspartate 4-semialdehyde. L-Aspartate 4-semialdehyde + Orthophosphate + NADP+ <=> 4-Phospho-L-aspartate + NADPH + H+ (R02291, EC 1.2.1.11). Catalysed by aspartate-semialdehyde dehydrogenase: A9C19_10830.
Step 3: L-Aspartate 4-semialdehyde <=> (2S,4S)-4-Hydroxy-2,3,4,5-tetrahydrodipicolinate. L-Aspartate 4-semialdehyde + Pyruvate <=> (2S,4S)-4-Hydroxy-2,3,4,5-tetrahydrodipicolinate + H2O (R10147, EC 4.3.3.7). Catalysed by 4-hydroxy-tetrahydrodipicolinate synthase: A9C19_10820.
Step 4: (2S,4S)-4-Hydroxy-2,3,4,5-tetrahydrodipicolinate <=> 2,3,4,5-Tetrahydrodipicolinate. 2,3,4,5-Tetrahydrodipicolinate + NAD+ + H2O <=> (2S,4S)-4-Hydroxy-2,3,4,5-tetrahydrodipicolinate + NADH + H+ (R04198, EC 1.17.1.8). Catalysed by 4-hydroxy-tetrahydrodipicolinate reductase: A9C19_07605. Alternatively: 2,3,4,5-Tetrahydrodipicolinate + NADP+ + H2O <=> (2S,4S)-4-Hydroxy-2,3,4,5-tetrahydrodipicolinate + NADPH + H+ (R04199, EC 1.17.1.8). Catalysed by 4-hydroxy-tetrahydrodipicolinate reductase: A9C19_07605.
Step 5: 2,3,4,5-Tetrahydrodipicolinate <=> N-Acetyl-L-2-amino-6-oxopimelate. 2,3,4,5-Tetrahydrodipicolinate + Acetyl-CoA + H2O <=> N-Acetyl-L-2-amino-6-oxopimelate + CoA (R04364, EC 2.3.1.89). Catalysed by tetrahydrodipicolinate N-acetyltransferase: A9C19_12320.
Step 6: N-Acetyl-L-2-amino-6-oxopimelate <=> N6-Acetyl-LL-2,6-diaminoheptanedioate. N6-Acetyl-LL-2,6-diaminoheptanedioate + 2-Oxoglutarate <=> N-Acetyl-L-2-amino-6-oxopimelate + L-Glutamate (R04467, EC 2.6.1.-). Catalysed by aminotransferase: A9C19_12470.
Step 7: N6-Acetyl-LL-2,6-diaminoheptanedioate <=> LL-2,6-Diaminoheptanedioate. N6-Acetyl-LL-2,6-diaminoheptanedioate + H2O <=> Acetate + LL-2,6-Diaminoheptanedioate (R02733, EC 3.5.1.47). Catalysed by N-acetyldiaminopimelate deacetylase: A9C19_12315.
Step 8: LL-2,6-Diaminoheptanedioate <=> meso-2,6-Diaminoheptanedioate (R02735, EC 5.1.1.7). Catalysed by diaminopimelate epimerase: A9C19_03090.
Step 9: meso-2,6-Diaminoheptanedioate <=> L-Lysine. meso-2,6-Diaminoheptanedioate <=> L-Lysine + CO2 (R00451, EC 4.1.1.20). Catalysed by diaminopimelate decarboxylase: A9C19_07170.

## Reaction sequence 11
Step 1: Cob(II)yrinate a,c diamide <=> Adenosyl cobyrinate a,c diamide. 2 ATP + 2 Cob(II)yrinate a,c diamide + [Reduced NADPH---hemoprotein reductase] <=> 2 Triphosphate + 2 Adenosyl cobyrinate a,c diamide + [Oxidized NADPH---hemoprotein reductase] (R12184, EC 2.5.1.17). Catalysed by cob(I)alamin adenosyltransferase: A9C19_07265; cob(I)alamin adenosyltransferase: A9C19_10000.
Step 2: Adenosyl cobyrinate a,c diamide <=> Adenosyl cobyrinate hexaamide. Adenosyl cobyrinate a,c diamide + 4 L-Glutamine + 4 ATP + 4 H2O <=> Adenosyl cobyrinate hexaamide + 4 L-Glutamate + 4 Orthophosphate + 4 ADP (R05225, EC 6.3.5.10). Catalysed by adenosylcobyric acid synthase: A9C19_10110.
Step 3: Adenosyl cobyrinate hexaamide <=> Adenosyl cobinamide. ATP + Adenosyl cobyrinate hexaamide + (R)-1-Aminopropan-2-ol <=> ADP + Orthophosphate + Adenosyl cobinamide (R07302, EC 6.3.1.10). Catalysed by adenosylcobinamide-phosphate synthase: A9C19_10025.
Step 4: Adenosyl cobinamide <=> Adenosyl cobinamide phosphate. Adenosyl cobinamide + ATP <=> Adenosyl cobinamide phosphate + ADP (R05221, EC 2.7.1.156). Catalysed by adenosylcobinamide kinase / adenosylcobinamide-phosphate guanylyltransferase: A9C19_10035, A9C19_10050. Alternatively: Adenosyl cobinamide + GTP <=> Adenosyl cobinamide phosphate + GDP (R06558, EC 2.7.1.156). Catalysed by adenosylcobinamide kinase / adenosylcobinamide-phosphate guanylyltransferase: A9C19_10035, A9C19_10050.
* Alternative to steps 3-4: Adenosyl cobyrinate hexaamide <=> Adenosyl cobinamide phosphate. Adenosyl cobyrinate hexaamide + D-1-Aminopropan-2-ol O-phosphate + ATP <=> Adenosyl cobinamide phosphate + ADP + Orthophosphate (R06529, EC 6.3.1.10). Catalysed by adenosylcobinamide-phosphate synthase: A9C19_10025.
Step 5: Adenosyl cobinamide phosphate <=> Adenosine-GDP-cobinamide. Adenosyl cobinamide phosphate + GTP <=> Adenosine-GDP-cobinamide + Diphosphate (R05222, EC 2.7.7.62). Catalysed by adenosylcobinamide kinase / adenosylcobinamide-phosphate guanylyltransferase: A9C19_10035, A9C19_10050.
Step 6: New starting compound: Dimethylbenzimidazole <=> N1-(5-Phospho-alpha-D-ribosyl)-5,6-dimethylbenzimidazole. Nicotinate D-ribonucleotide + Dimethylbenzimidazole <=> Nicotinate + N1-(5-Phospho-alpha-D-ribosyl)-5,6-dimethylbenzimidazole + H+ (R04148, EC 2.4.2.21). Catalysed by nicotinate-nucleotide--dimethylbenzimidazole phosphoribosyltransferase: A9C19_10005.
Step 7: N1-(5-Phospho-alpha-D-ribosyl)-5,6-dimethylbenzimidazole <=> alpha-Ribazole. N1-(5-Phospho-alpha-D-ribosyl)-5,6-dimethylbenzimidazole + H2O <=> alpha-Ribazole + Orthophosphate (R04594, EC 3.1.3.73). Catalysed by alpha-ribazole phosphatase: A9C19_10045.
Step 8: Adenosine-GDP-cobinamide + alpha-Ribazole <=> Cobamide coenzyme. Cobamide coenzyme + GMP <=> Adenosine-GDP-cobinamide + alpha-Ribazole (R05223, EC 2.7.8.26). Catalysed by adenosylcobinamide-GDP ribazoletransferase: A9C19_10040.

## Reaction sequence 12
Step 1: GTP <=> 2,5-Diamino-6-(5-phospho-D-ribosylamino)pyrimidin-4(3H)-one. GTP + 4 H2O <=> Formate + 2,5-Diamino-6-(5-phospho-D-ribosylamino)pyrimidin-4(3H)-one + 2 Orthophosphate (R00425, EC 3.5.4.25). Catalysed by GTP cyclohydrolase II: A9C19_13530; 3,4-dihydroxy 2-butanone 4-phosphate synthase / GTP cyclohydrolase II: A9C19_07190, A9C19_18775.
Step 2: 2,5-Diamino-6-(5-phospho-D-ribosylamino)pyrimidin-4(3H)-one <=> 5-Amino-6-(5'-phosphoribosylamino)uracil. 2,5-Diamino-6-(5-phospho-D-ribosylamino)pyrimidin-4(3H)-one + H2O <=> 5-Amino-6-(5'-phosphoribosylamino)uracil + Ammonia (R03459, EC 3.5.4.26). Catalysed by diaminohydroxyphosphoribosylaminopyrimidine deaminase / 5-amino-6-(5-phosphoribosylamino)uracil reductase: A9C19_18770.
Step 3: 5-Amino-6-(5'-phosphoribosylamino)uracil <=> 5-Amino-6-(5'-phospho-D-ribitylamino)uracil. 5-Amino-6-(5'-phospho-D-ribitylamino)uracil + NADP+ <=> 5-Amino-6-(5'-phosphoribosylamino)uracil + NADPH + H+ (R03458, EC 1.1.1.193). Catalysed by diaminohydroxyphosphoribosylaminopyrimidine deaminase / 5-amino-6-(5-phosphoribosylamino)uracil reductase: A9C19_18770.
Step 4: 5-Amino-6-(5'-phospho-D-ribitylamino)uracil <=> 5-Amino-6-(1-D-ribitylamino)uracil. 5-Amino-6-(5'-phospho-D-ribitylamino)uracil + H2O <=> 5-Amino-6-(1-D-ribitylamino)uracil + Orthophosphate (R07280, EC 3.1.3.104). Catalysed by 5-amino-6-(5-phospho-D-ribitylamino)uracil phosphatase: A9C19_15030.
Step 5: New starting compound: D-Ribulose 5-phosphate <=> L-3,4-Dihydroxybutan-2-one 4-phosphate. D-Ribulose 5-phosphate <=> L-3,4-Dihydroxybutan-2-one 4-phosphate + Formate (R07281, EC 4.1.99.12). Catalysed by 3,4-dihydroxy 2-butanone 4-phosphate synthase / GTP cyclohydrolase II: A9C19_07190, A9C19_18775.
Step 6: 5-Amino-6-(1-D-ribitylamino)uracil + L-3,4-Dihydroxybutan-2-one 4-phosphate <=> 6,7-Dimethyl-8-(D-ribityl)lumazine. 5-Amino-6-(1-D-ribitylamino)uracil + L-3,4-Dihydroxybutan-2-one 4-phosphate <=> 6,7-Dimethyl-8-(D-ribityl)lumazine + 2 H2O + Orthophosphate (R04457, EC 2.5.1.78). Catalysed by 6,7-dimethyl-8-ribityllumazine synthase: A9C19_07195.
Step 7: 6,7-Dimethyl-8-(D-ribityl)lumazine <=> Riboflavin. 2 6,7-Dimethyl-8-(D-ribityl)lumazine <=> Riboflavin + 5-Amino-6-(1-D-ribitylamino)uracil (R00066, EC 2.5.1.9). Catalysed by riboflavin synthase: A9C19_07185.
Step 8: Riboflavin <=> FMN. ATP + Riboflavin <=> ADP + FMN (R00549, EC 2.7.1.26). Catalysed by riboflavin kinase / FMN adenylyltransferase: A9C19_10870.
Step 9: FMN <=> FAD. ATP + FMN <=> Diphosphate + FAD (R00161, EC 2.7.7.2). Catalysed by riboflavin kinase / FMN adenylyltransferase: A9C19_10870.

## Reaction sequence 13
Step 1: Oxaloacetate <=> Phosphoenolpyruvate. ATP + Oxaloacetate <=> ADP + Phosphoenolpyruvate + CO2 (R00341, EC 4.1.1.49). Catalysed by phosphoenolpyruvate carboxykinase (ATP): A9C19_04135.
Step 2: Phosphoenolpyruvate <=> 2-Phospho-D-glycerate. Reaction R00658 (A9C19_02250), as in step 9 of reaction sequence 8.
Step 3: 2-Phospho-D-glycerate <=> 3-Phospho-D-glycerate. Reaction R01518 (A9C19_13300, A9C19_17160, A9C19_02245), as in step 8 of reaction sequence 8.
Step 4: 3-Phospho-D-glycerate <=> 3-Phospho-D-glyceroyl phosphate. Reaction R01512 (pgk), as in step 7 of reaction sequence 8.
Step 5: 3-Phospho-D-glyceroyl phosphate <=> D-Glyceraldehyde 3-phosphate. Reaction R01061 (A9C19_02230, A9C19_04830), as in step 6 of reaction sequence 8. Alternatively: Reaction R01063 (A9C19_04830), as in step 6 of reaction sequence 8.
Step 6: D-Glyceraldehyde 3-phosphate <=> Glycerone phosphate. Reaction R01015 (A9C19_02240), as in step 5 of reaction sequence 8.
Step 7: Glycerone phosphate + D-Glyceraldehyde 3-phosphate <=> D-Fructose 1,6-bisphosphate. Reaction R01068 (A9C19_00550, A9C19_08410), as in step 4 of reaction sequence 8.
Step 8: D-Fructose 1,6-bisphosphate <=> D-Fructose 6-phosphate. D-Fructose 1,6-bisphosphate + H2O <=> D-Fructose 6-phosphate + Orthophosphate (R00762, EC 3.1.3.11). Catalysed by fructose-1,6-bisphosphatase II: A9C19_03625.

## Reaction sequence 14
Step 1: Chorismate <=> Isochorismate (R01717, EC 5.4.4.2). Catalysed by menaquinone-specific isochorismate synthase: A9C19_03990.
Step 2: Isochorismate <=> 2-Succinyl-5-enolpyruvyl-6-hydroxy-3-cyclohexene-1-carboxylate. Isochorismate + 2-Oxoglutarate <=> 2-Succinyl-5-enolpyruvyl-6-hydroxy-3-cyclohexene-1-carboxylate + CO2 (R08165, EC 2.2.1.9). Catalysed by 2-succinyl-5-enolpyruvyl-6-hydroxy-3-cyclohexene-1-carboxylate synthase: A9C19_03995.
Step 3: 2-Succinyl-5-enolpyruvyl-6-hydroxy-3-cyclohexene-1-carboxylate <=> (1R,6R)-6-Hydroxy-2-succinylcyclohexa-2,4-diene-1-carboxylate. 2-Succinyl-5-enolpyruvyl-6-hydroxy-3-cyclohexene-1-carboxylate <=> (1R,6R)-6-Hydroxy-2-succinylcyclohexa-2,4-diene-1-carboxylate + Pyruvate (R08166, EC 4.2.99.20). Catalysed by 2-succinyl-6-hydroxy-2,4-cyclohexadiene-1-carboxylate synthase: A9C19_04000.
Step 4: (1R,6R)-6-Hydroxy-2-succinylcyclohexa-2,4-diene-1-carboxylate <=> 2-Succinylbenzoate. 2-Succinylbenzoate + H2O <=> (1R,6R)-6-Hydroxy-2-succinylcyclohexa-2,4-diene-1-carboxylate (R04031, EC 4.2.1.113). Catalysed by o-succinylbenzoate synthase: A9C19_04015.
Step 5: 2-Succinylbenzoate <=> 2-Succinylbenzoyl-CoA. ATP + 2-Succinylbenzoate + CoA <=> AMP + Diphosphate + 2-Succinylbenzoyl-CoA (R04030, EC 6.2.1.26). Catalysed by o-succinylbenzoate---CoA ligase: A9C19_04010.
Step 6: 2-Succinylbenzoyl-CoA <=> 1,4-Dihydroxy-2-naphthoyl-CoA. 2-Succinylbenzoyl-CoA <=> 1,4-Dihydroxy-2-naphthoyl-CoA + H2O (R07263, EC 4.1.3.36). Catalysed by naphthoate synthase: A9C19_04005.
Step 7: 1,4-Dihydroxy-2-naphthoyl-CoA <=> 1,4-Dihydroxy-2-naphthoate. 1,4-Dihydroxy-2-naphthoyl-CoA + H2O <=> 1,4-Dihydroxy-2-naphthoate + CoA (R07262, EC 3.1.2.28). Catalysed by 1,4-dihydroxy-2-naphthoyl-CoA hydrolase: A9C19_03280.
Step 8: 1,4-Dihydroxy-2-naphthoate + all-trans-Polyprenyl diphosphate <=> Demethylmenaquinol. all-trans-Polyprenyl diphosphate + 1,4-Dihydroxy-2-naphthoate <=> Demethylmenaquinol + Diphosphate + CO2 (R10757, EC 2.5.1.74). Catalysed by 1,4-dihydroxy-2-naphthoate polyprenyltransferase: A9C19_03985.
Step 9: Demethylmenaquinol <=> Menaquinol. Demethylmenaquinol + S-Adenosyl-L-methionine <=> Menaquinol + S-Adenosyl-L-homocysteine (R09736, EC 2.1.1.163). Catalysed by demethylmenaquinone methyltransferase / 2-methoxy-6-polyprenyl-1,4-benzoquinol methylase: A9C19_07465.

## Reaction sequence 15 (genes listed for only part of it)
Step 1: L-Aspartate <=> 4-Phospho-L-aspartate. Reaction R00480 (A9C19_05005, A9C19_10825, A9C19_17555), as in step 1 of reaction sequence 10.
Step 2: 4-Phospho-L-aspartate <=> L-Aspartate 4-semialdehyde. Reaction R02291 (A9C19_10830), as in step 2 of reaction sequence 10.
Step 3: L-Aspartate 4-semialdehyde <=> L-Homoserine. L-Homoserine + NAD+ <=> L-Aspartate 4-semialdehyde + NADH + H+ (R01773, EC 1.1.1.3). Catalysed by homoserine dehydrogenase: A9C19_02995. Alternatively: L-Homoserine + NADP+ <=> L-Aspartate 4-semialdehyde + NADPH + H+ (R01775, EC 1.1.1.3). Catalysed by homoserine dehydrogenase: A9C19_02995.
Step 4: L-Homoserine <=> O-Succinyl-L-homoserine. Succinyl-CoA + L-Homoserine <=> CoA + O-Succinyl-L-homoserine (R01777, EC 2.3.1.46). Catalysed by homoserine O-succinyltransferase/O-acetyltransferase: A9C19_07940.
Step 5: O-Succinyl-L-homoserine <=> L-Cystathionine. O-Succinyl-L-homoserine + L-Cysteine <=> L-Cystathionine + Succinate (R03260, EC 2.5.1.48). Catalysed by cystathionine gamma-synthase: A9C19_14625.
Step 6: From the product of step 3: L-Homoserine <=> O-Phospho-L-homoserine. ATP + L-Homoserine <=> ADP + O-Phospho-L-homoserine (R01771, EC 2.7.1.39). Catalysed by homoserine kinase: A9C19_03005.
Step 7: O-Phospho-L-homoserine <=> L-Cystathionine. Reaction R13363. No gene is listed for this step.
Step 8: L-Cystathionine <=> L-Homocysteine. L-Cystathionine + H2O <=> L-Homocysteine + Ammonia + Pyruvate (R01286, EC 4.4.1.13). Catalysed by cysteine-S-conjugate beta-lyase: A9C19_14620; cysteine-S-conjugate beta-lyase: A9C19_03375.
Step 9: L-Homocysteine <=> L-Methionine. 5-Methyltetrahydrofolate + L-Homocysteine <=> Tetrahydrofolate + L-Methionine (R00946, EC 2.1.1.13). Catalysed by 5-methyltetrahydrofolate--homocysteine methyltransferase: A9C19_15080; methionine synthase / methylenetetrahydrofolate reductase (NADH): A9C19_15075.

## Reaction sequence 16
Step 1: D-Glyceraldehyde 3-phosphate + Pyruvate <=> 1-Deoxy-D-xylulose 5-phosphate. Pyruvate + D-Glyceraldehyde 3-phosphate <=> 1-Deoxy-D-xylulose 5-phosphate + CO2 (R05636, EC 2.2.1.7). Catalysed by 1-deoxy-D-xylulose-5-phosphate synthase: A9C19_06685.
Step 2: 1-Deoxy-D-xylulose 5-phosphate <=> 2-C-Methyl-D-erythritol 4-phosphate. 2-C-Methyl-D-erythritol 4-phosphate + NADP+ <=> 1-Deoxy-D-xylulose 5-phosphate + NADPH + H+ (R05688, EC 1.1.1.267). Catalysed by 1-deoxy-D-xylulose-5-phosphate reductoisomerase: A9C19_10935.
Step 3: 2-C-Methyl-D-erythritol 4-phosphate <=> 4-(Cytidine 5'-diphospho)-2-C-methyl-D-erythritol. 2-C-Methyl-D-erythritol 4-phosphate + CTP <=> 4-(Cytidine 5'-diphospho)-2-C-methyl-D-erythritol + Diphosphate (R05633, EC 2.7.7.60). Catalysed by 2-C-methyl-D-erythritol 4-phosphate cytidylyltransferase: A9C19_19370.
Step 4: 4-(Cytidine 5'-diphospho)-2-C-methyl-D-erythritol <=> 2-Phospho-4-(cytidine 5'-diphospho)-2-C-methyl-D-erythritol. 4-(Cytidine 5'-diphospho)-2-C-methyl-D-erythritol + ATP <=> 2-Phospho-4-(cytidine 5'-diphospho)-2-C-methyl-D-erythritol + ADP (R05634, EC 2.7.1.148). Catalysed by 4-diphosphocytidyl-2-C-methyl-D-erythritol kinase: A9C19_19680.
Step 5: 2-Phospho-4-(cytidine 5'-diphospho)-2-C-methyl-D-erythritol <=> 2-C-Methyl-D-erythritol 2,4-cyclodiphosphate. 2-Phospho-4-(cytidine 5'-diphospho)-2-C-methyl-D-erythritol <=> 2-C-Methyl-D-erythritol 2,4-cyclodiphosphate + CMP (R05637, EC 4.6.1.12). Catalysed by 2-C-methyl-D-erythritol 2,4-cyclodiphosphate synthase: A9C19_19365.
Step 6: 2-C-Methyl-D-erythritol 2,4-cyclodiphosphate <=> 1-Hydroxy-2-methyl-2-butenyl 4-diphosphate. 2-C-Methyl-D-erythritol 2,4-cyclodiphosphate + 2 Reduced ferredoxin <=> 1-Hydroxy-2-methyl-2-butenyl 4-diphosphate + H2O + 2 Oxidized ferredoxin (R08689, EC 1.17.7.1). Catalysed by (E)-4-hydroxy-3-methylbut-2-enyl-diphosphate synthase: A9C19_06180. Alternatively: 1-Hydroxy-2-methyl-2-butenyl 4-diphosphate + H2O + Oxidized flavodoxin <=> 2-C-Methyl-D-erythritol 2,4-cyclodiphosphate + Reduced flavodoxin (R10859, EC 1.17.7.3). Catalysed by (E)-4-hydroxy-3-methylbut-2-enyl-diphosphate synthase: A9C19_06180.
Step 7: 1-Hydroxy-2-methyl-2-butenyl 4-diphosphate <=> Isopentenyl diphosphate. 1-Hydroxy-2-methyl-2-butenyl 4-diphosphate + 2 Reduced ferredoxin + 2 H+ <=> Isopentenyl diphosphate + 2 Oxidized ferredoxin + H2O (R05884, EC 1.17.7.4). Catalysed by 4-hydroxy-3-methylbut-2-en-1-yl diphosphate reductase: A9C19_06125.
Step 8: Isopentenyl diphosphate <=> Dimethylallyl diphosphate (R01123, EC 5.3.3.2). Catalysed by isopentenyl-diphosphate Delta-isomerase: A9C19_07395.

## Reaction sequence 17
Step 1: L-Glutamyl-tRNA(Glu) <=> (S)-4-Amino-5-oxopentanoate. L-Glutamyl-tRNA(Glu) + NADPH + H+ <=> (S)-4-Amino-5-oxopentanoate + tRNA(Glu) + NADP+ (R04109, EC 1.2.1.70). Catalysed by glutamyl-tRNA reductase: A9C19_05280.
Step 2: (S)-4-Amino-5-oxopentanoate <=> 5-Aminolevulinate. 5-Aminolevulinate <=> (S)-4-Amino-5-oxopentanoate (R02272, EC 5.4.3.8). Catalysed by glutamate-1-semialdehyde 2,1-aminomutase: A9C19_05305, A9C19_16730.
Step 3: 5-Aminolevulinate <=> Porphobilinogen. 2 5-Aminolevulinate <=> Porphobilinogen + 2 H2O (R00036, EC 4.2.1.24). Catalysed by porphobilinogen synthase: A9C19_05300.
Step 4: Porphobilinogen <=> Hydroxymethylbilane. 4 Porphobilinogen + H2O <=> Hydroxymethylbilane + 4 Ammonia (R00084, EC 2.5.1.61). Catalysed by hydroxymethylbilane synthase: A9C19_05290.
Step 5: Hydroxymethylbilane <=> Uroporphyrinogen III. Hydroxymethylbilane <=> Uroporphyrinogen III + H2O (R03165, EC 4.2.1.75). Catalysed by uroporphyrinogen-III synthase: A9C19_00155, A9C19_05295.
Step 6: Uroporphyrinogen III <=> Coproporphyrinogen III. Uroporphyrinogen III <=> Coproporphyrinogen III + 4 CO2 (R03197, EC 4.1.1.37). Catalysed by uroporphyrinogen decarboxylase: A9C19_15420.
Step 7: Coproporphyrinogen III <=> Coproporphyrin III. Coproporphyrinogen III + 3 Oxygen <=> Coproporphyrin III + 3 Hydrogen peroxide (R04178, EC 1.3.3.15). Catalysed by protoporphyrinogen/coproporphyrinogen III oxidase: A9C19_03785.
Step 8: Coproporphyrin III <=> Fe-coproporphyrin III. Fe-coproporphyrin III + 2 H+ <=> Coproporphyrin III + Fe2+ (R11329, EC 4.99.1.9). Catalysed by protoporphyrin/coproporphyrin ferrochelatase: A9C19_15415.
Step 9: Fe-coproporphyrin III <=> Heme. Fe-coproporphyrin III + 2 Hydrogen peroxide <=> Heme + 2 CO2 + 4 H2O (R11522, EC 1.3.98.5). Catalysed by hydrogen peroxide-dependent heme synthase: A9C19_00345.

## Reaction sequence 18
Step 1: Sulfur-carrier protein <=> Adenylyl-[sulfur-carrier protein]. Sulfur-carrier protein + ATP <=> Adenylyl-[sulfur-carrier protein] + Diphosphate (R07459, EC 2.7.7.73). Catalysed by sulfur carrier protein ThiS adenylyltransferase: A9C19_14755.
Step 2: Adenylyl-[sulfur-carrier protein] <=> Thiocarboxy-[sulfur-carrier protein]. [Enzyme]-S-sulfanylcysteine + Adenylyl-[sulfur-carrier protein] + Reduced acceptor <=> AMP + Thiocarboxy-[sulfur-carrier protein] + [Enzyme]-cysteine + Acceptor (R07461, EC 2.8.1.4). Catalysed by tRNA uracil 4-sulfurtransferase: A9C19_04580.
Step 3: New starting compound: Glycine <=> Iminoglycine. Glycine + Oxygen <=> Iminoglycine + Hydrogen peroxide (R07463, EC 1.4.3.19). Catalysed by glycine oxidase: A9C19_14770.
Step 4: 1-Deoxy-D-xylulose 5-phosphate + Iminoglycine + Thiocarboxy-[sulfur-carrier protein] <=> 2-[(2R,5Z)-2-Carboxy-4-methylthiazol-5(2H)-ylidene]ethyl phosphate. 1-Deoxy-D-xylulose 5-phosphate + Iminoglycine + Thiocarboxy-[sulfur-carrier protein] <=> 2-[(2R,5Z)-2-Carboxy-4-methylthiazol-5(2H)-ylidene]ethyl phosphate + Sulfur-carrier protein + 2 H2O (R10247, EC 2.8.1.10). Catalysed by thiazole synthase: A9C19_14760.
Step 5: 2-[(2R,5Z)-2-Carboxy-4-methylthiazol-5(2H)-ylidene]ethyl phosphate <=> 2-(2-Carboxy-4-methylthiazol-5-yl)ethyl phosphate (R09977, EC 5.3.99.10). Catalysed by thiazole tautomerase (transcriptional regulator TenI): A9C19_14775.
Step 6: New starting compound: Aminoimidazole ribotide <=> 4-Amino-2-methyl-5-(phosphooxymethyl)pyrimidine. Aminoimidazole ribotide + S-Adenosyl-L-methionine <=> 4-Amino-2-methyl-5-(phosphooxymethyl)pyrimidine + 5'-Deoxyadenosine + L-Methionine + Formate + CO (R03472, EC 4.1.99.17). Catalysed by phosphomethylpyrimidine synthase: A9C19_12940.
Step 7: 4-Amino-2-methyl-5-(phosphooxymethyl)pyrimidine <=> 4-Amino-5-hydroxymethyl-2-methylpyrimidine diphosphate. ATP + 4-Amino-2-methyl-5-(phosphooxymethyl)pyrimidine <=> ADP + 4-Amino-5-hydroxymethyl-2-methylpyrimidine diphosphate (R04509, EC 2.7.4.7). Catalysed by hydroxymethylpyrimidine/phosphomethylpyrimidine kinase: A9C19_14750.

This pathway is Metabolic pathways - Bacillus weihaiensis.
KEGG pathway bwh01100
